Pyruvate metabolism in Bacillus megaterium MSP20 1
Subsystem of EMBL GEMs Bacillus megaterium MSP20 1, a genome-scale metabolic model of Bacillus megaterium MSP20 1. It holds 9 reactions and 9 genes.
The model file names no subsystems; reactions are grouped by the subsystem or pathway that their identifiers have in BiGG, VMH, KEGG or MetaCyc, so a group may be only a fragment of its pathway.

1. Acetate kinase, EC 2.7.2.15
   Acetate + ATP <=> Acetyl phosphate + ADP  (cytosol)
   Genes: WP_026681442.1

2. Phosphotransacetylase, EC 2.3.1.8
   Acetyl-CoA + Phosphate <=> Acetyl phosphate + CoA  (cytosol)
   Genes: WP_026681823.1

3. Acetyl-CoA synthetase, EC 6.2.1.1
   Acetate + ATP + CoA => Acetyl-CoA + AMP + Diphosphate  (cytosol)
   Genes: WP_026680139.1 or WP_026682928.1 or (WP_026679575.1 and WP_026680139.1)

4. Acetaldehyde dehydrogenase (acetylating), EC 1.2.1.10
   Acetaldehyde + CoA + NAD+ <=> Acetyl-CoA + H+ + NADH  (cytosol)
   Genes: WP_026682865.1

5. Succinyl-CoA:acetate CoA transferase, EC 2.8.3.18
   Acetate + Succinyl-CoA <=> Acetyl-CoA + Succinate  (cytosol)
   Genes: WP_026680450.1

6. D-Lactaldehyde NAD+ oxidoreductase (glutathione-formylating)
   Reduced glutathione + D-Lactaldehyde + NAD+ <=> H+ + (R)-S-Lactoylglutathione + NADH  (cytosol)

7. Pyruvate formate lyase, EC 2.3.1.54
   CoA + Pyruvate => Acetyl-CoA + Formate  (cytosol)
   Genes: WP_026682863.1

8. Alcohol dehydrogenase  reverse rxn  acetaldehyde   ethanol, EC 1.1.1.71
   Acetaldehyde + H+ + NADH => Ethanol + NAD+  (cytosol)
   Genes: WP_026680714.1

9. Alcohol dehydrogenase (ethanol), EC 1.1.1.71
   Ethanol + NAD+ <=> Acetaldehyde + H+ + NADH  (cytosol)
   Genes: WP_026680714.1